Glycine, serine and threonine metabolism in Liquorilactobacillus satsumensis DSM 16230 = JCM 12392
Subsystem of Lactobacillus satsumensis DSM 16230 = JCM 12392 (Tjmoutinho/Lactobacillus), a genome-scale metabolic model of Liquorilactobacillus satsumensis DSM 16230 = JCM 12392. It holds 19 reactions and 28 genes.
The model file names no subsystems; reactions are grouped by the subsystem or pathway that their identifiers have in BiGG, VMH, KEGG or MetaCyc, so a group may be only a fragment of its pathway.

reaction | equation | compartment | EC | gene rule | PMID
rxn00337_c: ATP:L-aspartate 4-phosphotransferase | ATP + L-Aspartate ⇌ ADP + 4-Phospho-L-aspartate | cytosol | 2.7.2.4 | 1423801_._4_._peg_._2506 | -
rxn01643_c: L-Aspartate-4-semialdehyde:NADP+ oxidoreductase (phosphorylating) | NADPH + H+ + 4-Phospho-L-aspartate → NADP + Phosphate + L-Aspartate4-semialdehyde | cytosol | 1.2.1.11 | (1423801_._4_._peg_._2556 or 1423801_._4_._peg_._323) or (1423801_._4_._peg_._2556 or 1423801_._4_._peg_._323) | -
rxn01301_c: L-Homoserine:NAD+ oxidoreductase | NAD + L-Homoserine ⇌ NADH + H+ + L-Aspartate4-semialdehyde | cytosol | 1.1.1.3 | 1423801_._4_._peg_._798 or 1423801_._4_._peg_._798 | -
rxn01302_c: L-Homoserine:NADP+ oxidoreductase | NADP + L-Homoserine ⇌ NADPH + H+ + L-Aspartate4-semialdehyde | cytosol | 1.1.1.3 | 1423801_._4_._peg_._798 or 1423801_._4_._peg_._798 | -
rxn01102_c: ATP:(R)-glycerate 3-phosphotransferase | ATP + Glycerate ⇌ ADP + H+ + 3-Phosphoglycerate | cytosol | 2.7.1.31 | 1423801_._4_._peg_._1311 or 1423801_._4_._peg_._2095 | -
rxn01101_c: 3-Phospho-D-glycerate:NAD+ 2-oxidoreductase | NAD + 3-Phosphoglycerate ⇌ NADH + H+ + 3-Phosphonooxypyruvate | cytosol | 1.1.1.95 | 1423801_._4_._peg_._1244 or 1423801_._4_._peg_._2086 or 1423801_._4_._peg_._470 or 1423801_._4_._peg_._601 | -
rxn02914_c: 3-Phosphoserine:2-oxoglutarate aminotransferase | 2-Oxoglutarate + phosphoserine ⇌ L-Glutamate + 3-Phosphonooxypyruvate | cytosol | 2.6.1.52 | 1423801_._4_._peg_._471 | -
rxn01300_c: ATP:L-homoserine O-phosphotransferase | ATP + L-Homoserine ⇌ ADP + H+ + O-Phospho-L-homoserine | cytosol | 2.7.1.39 | 1423801_._4_._peg_._799 | -
rxn01069_c: O-phospho-L-homoserine phosphate-lyase (adding water;L-threonine-forming) | H2O + O-Phospho-L-homoserine → Phosphate + L-Threonine | cytosol | 4.2.3.1, 4.2.99.2 | 1423801_._4_._peg_._797 | -
rxn00737_c: L-threonine ammonia-lyase (2-oxobutanoate-forming) | L-Threonine → NH3 + 2-Oxobutyrate | cytosol | 4.3.1.19 | 1423801_._4_._peg_._2030 | -
rxn00404_c: L-Arginine:glycine amidinotransferase | Glycine + L-Arginine ⇌ Ornithine + Glycocyamine | cytosol | 2.1.4.1 | 1423801_._4_._peg_._1754 or 1423801_._4_._peg_._560 | -
rxn12191_c: rxn12191 | NADP + Choline ⇌ NADPH + H+ + Betaine aldehyde | cytosol | 1.1.1.-, 1.1.1.1 | 1423801_._4_._peg_._1729 or 1423801_._4_._peg_._1960 | -
rxn10770_c: choline dehydrogenase | NAD + Choline ⇌ NADH + H+ + Betaine aldehyde | cytosol | 1.1.1.1 | 1423801_._4_._peg_._1729 or 1423801_._4_._peg_._1960 | -
rxn00742_c: L-cystathionine cysteine-lyase (deaminating; 2-oxobutanoate-forming) | H2O + Cystathionine → NH3 + L-Cysteine + 2-Oxobutyrate | cytosol | 4.4.1.1 | 1423801_._4_._peg_._1270 or 1423801_._4_._peg_._159 or 1423801_._4_._peg_._1686 | -
rxn05909_c: L-serine hydro-lyase (adding hydrogen sulfide, L-cysteine-forming) | L-Serine + H+ + H2S ⇌ H2O + L-Cysteine | cytosol | 4.2.1.22 | 1423801_._4_._peg_._158 | -
rxn00166_c: D-serine ammonia-lyase | D-Serine → NH3 + Pyruvate | cytosol | 4.3.1.18 | 1423801_._4_._peg_._1797 | -
rxn00692_c: 5,10-Methylenetetrahydrofolate:glycine hydroxymethyltransferase | H2O + Glycine + 5-10-Methylenetetrahydrofolate ⇌ L-Serine + Tetrahydrofolate | cytosol | 2.1.2.1 | 1423801_._4_._peg_._1673 | -
rxn01964_c: L-serine hydro-lyase [adding 1-C-(indol-3-yl)glycerol 3-phosphate; L-tryptophan and glyceraldehyde-3-phosphate-forming] | L-Serine + Indoleglycerol phosphate → H2O + L-Tryptophan + Glyceraldehyde3-phosphate | cytosol | 4.2.1.20 | (1423801_._4_._peg_._1705 or 1423801_._4_._peg_._1738) and 1423801_._4_._peg_._1704 | -
rxn06600_c: S-aminomethyldihydrolipoylprotein:(6S)-tetrahydrofolate aminomethyltransferase (ammonia-forming) | Tetrahydrofolate + S-Aminomethyldihydrolipoylprotein → NH3 + 5-10-Methylenetetrahydrofolate + Dihydrolipolprotein | cytosol | 2.1.2.10 | 1423801_._4_._peg_._1557 | -

Genes: 1423801_._4_._peg_._2506, 1423801_._4_._peg_._1311, 1423801_._4_._peg_._2095, 1423801_._4_._peg_._1673, 1423801_._4_._peg_._798, 1423801_._4_._peg_._2556, 1423801_._4_._peg_._323, 1423801_._4_._peg_._2030, 1423801_._4_._peg_._799, 1423801_._4_._peg_._1754, 1423801_._4_._peg_._560, 1423801_._4_._peg_._1729, 1423801_._4_._peg_._1960, 1423801_._4_._peg_._797, 1423801_._4_._peg_._158, 1423801_._4_._peg_._1244, 1423801_._4_._peg_._2086, 1423801_._4_._peg_._470, 1423801_._4_._peg_._601, 1423801_._4_._peg_._1557, 1423801_._4_._peg_._1270, 1423801_._4_._peg_._159, 1423801_._4_._peg_._1686, 1423801_._4_._peg_._1797, 1423801_._4_._peg_._1705, 1423801_._4_._peg_._1738, 1423801_._4_._peg_._1704, 1423801_._4_._peg_._471